The Consensus Genome-Scale Metabolic Model of Yeast (hongzhonglu/digital_cell_course): Transport [c, v]
Organism: Saccharomyces cerevisiae S288C
40 reactions and 14 genes.

1. reduced glutathione via ABC system (r_0964)
   ATP [cytoplasm] + glutathione [cytoplasm] + H2O [cytoplasm] → ADP [cytoplasm] + glutathione [vacuole] + H+ [cytoplasm] + phosphate [cytoplasm]
   Genes: YCF1 [YDR135C]
   Evidence: PMID 9729482

2. glutathione transport (r_1168)
   glutathione [cytoplasm] ⇌ glutathione [vacuole]
   Genes: YCF1 [YDR135C] or BPT1 [YLL015W]
   Evidence: PMID 10790694

3. glycogen vacuolar 'transport' via autophagy (r_1174)
   glycogen [cytoplasm] → glycogen [vacuole]
   Evidence: PMID 11486014

4. L-aspartate transport (r_1188)
   H+ [vacuole] + L-asparagine [vacuole] → H+ [cytoplasm] + L-asparagine [cytoplasm]
   Genes: AVT3 [YKL146W] or AVT4 [YNL101W]
   Evidence: PMID 11274162

5. L-cystine transport (r_1193)
   H+ [vacuole] + L-cystine [vacuole] → H+ [cytoplasm] + L-cystine [cytoplasm]
   Genes: ERS1 [YCR075C]
   Evidence: PMID 11689434

6. L-glutamine transport (r_1198)
   H+ [vacuole] + L-glutamine [vacuole] → H+ [cytoplasm] + L-glutamine [cytoplasm]
   Genes: AVT3 [YKL146W] or AVT4 [YNL101W]
   Evidence: PMID 11274162

7. L-isoleucine transport (r_1204)
   H+ [vacuole] + L-isoleucine [vacuole] → H+ [cytoplasm] + L-isoleucine [cytoplasm]
   Genes: AVT3 [YKL146W] or AVT4 [YNL101W]
   Evidence: PMID 11274162

8. L-leucine transport, vacuoluar (r_1210)
   H+ [vacuole] + L-leucine [vacuole] → H+ [cytoplasm] + L-leucine [cytoplasm]
   Genes: AVT3 [YKL146W] or AVT4 [YNL101W]
   Evidence: PMID 11274162

9. H+ diffusion (r_1831)
   H+ [cytoplasm] ⇌ H+ [vacuole]

10. phosphate transport (r_2008)
   phosphate [cytoplasm] ⇌ phosphate [vacuole]
   Genes: PHO91 [YNR013C]

11. trehalose vacuolar transport (r_2080)
   trehalose [cytoplasm] ⇌ trehalose [vacuole]

12. water diffusion (r_2099)
   H2O [cytoplasm] ⇌ H2O [vacuole]

13. Calcium-transporting ATPase 2 (EC 3.6.3.8) (Vacuolar Ca(2+)-ATPase) (r_4237)
   H2O [vacuole] + Ca(2+) [cytoplasm] + ATP [vacuole] → H+ [vacuole] + phosphate [vacuole] + Ca(2+) [vacuole] + ADP [vacuole]
   Genes: PMC1 [YGL006W]
   Note: added after new annotation (PR #142)

14. L-alanyl-L-glutamate transport in via proton symport (r_4399)
   H+ [cytoplasm] + Ala-Glu [cytoplasm] ⇌ H+ [vacuole] + Ala-Glu [vacuole]
   Note: added after the Biolog update (PR #149); rhea:35131;Ala-Glu_N Source

15. Ala-Thr transport via proton symport (r_4401)
   H+ [cytoplasm] + Ala-Thr [cytoplasm] ⇌ H+ [vacuole] + Ala-Thr [vacuole]
   Note: added after the Biolog update (PR #149); Ala-Thr_N Source

16. Gly-Met transport via proton symport (r_4423)
   H+ [cytoplasm] + Gly-Met [cytoplasm] ⇌ H+ [vacuole] + Gly-Met [vacuole]
   Note: added after the Biolog update (PR #149); seed:rxn12552;Gly-Met_N Source

17. Gly-Gln transport via proton symport (r_4425)
   H+ [cytoplasm] + Gly-Gln [cytoplasm] ⇌ H+ [vacuole] + Gly-Gln [vacuole]
   Note: added after the Biolog update (PR #149); seed:rxn12555;Gly-Gln_N Source

18. Ala-Gln transport via proton symport (r_4426)
   H+ [cytoplasm] + Ala-Gln [cytoplasm] ⇌ H+ [vacuole] + Ala-Gln [vacuole]
   Note: added after the Biolog update (PR #149); seed:rxn12568;Ala-Gln_N Source

19. Ala-His transport via proton symport (r_4430)
   H+ [cytoplasm] + Ala-His [cytoplasm] ⇌ H+ [vacuole] + Ala-His [vacuole]
   Note: added after the Biolog update (PR #149); seed:rxn12594;Ala-His_N Source

20. ala-L-asp-L transport via proton symport (r_4431)
   H+ [cytoplasm] + Ala-Asp [cytoplasm] ⇌ H+ [vacuole] + Ala-Asp [vacuole]
   Note: added after the Biolog update (PR #149); seed:rxn12628;Ala-Asp_N Source

21. Gly-Glu transport via proton symport (cytosol to vacuole) (r_4438)
   H+ [cytoplasm] + Gly-Glu [cytoplasm] ⇌ H+ [vacuole] + Gly-Glu [vacuole]
   Note: added after the Biolog update (PR #149); Gly-Glu_N Source

22. L-methionine transport, vacuoluar (r_4440)
   L-methionine [cytoplasm] ⇌ L-methionine [vacuole]
   Note: added after the Biolog update (PR #149); L-methionine_N Source

23. L-threonine transport, vacuoluar (r_4441)
   L-threonine [cytoplasm] ⇌ L-threonine [vacuole]
   Note: added after the Biolog update (PR #149); L-threonine_N Source

24. Met-Ala transport via proton symport (cytosol to vacuole) (r_4449)
   H+ [cytoplasm] + Met-Ala [cytoplasm] ⇌ H+ [vacuole] + Met-Ala [vacuole]
   Note: added after the Biolog update (PR #149); Met-Ala_N Source

25. Ala-Leu transport via proton symport (cytosol to vacuole) (r_4472)
   H+ [cytoplasm] + Ala-Leu [cytoplasm] ⇌ H+ [vacuole] + Ala-Leu [vacuole]
   Note: added after the Biolog update (PR #149); Ala-Leu_N Source

26. L-alanylglycine transport via proton antiport (r_4474)
   H+ [cytoplasm] + Ala-Gly [cytoplasm] ⇌ H+ [vacuole] + Ala-Gly [vacuole]
   Note: added after the Biolog update (PR #149); seed:rxn12625;Ala-Gly_N Source

27. Gly-Asn transport via proton symport (r_4479)
   H+ [cytoplasm] + Gly-Asn [cytoplasm] ⇌ H+ [vacuole] + Gly-Asn [vacuole]
   Note: added after the Biolog update (PR #149); Gly-Asn_N Source

28. L-alanine transport in via proton symport (r_4482)
   H+ [cytoplasm] + L-alanine [cytoplasm] ⇌ H+ [vacuole] + L-alanine [vacuole]
   Note: added after the Biolog update (PR #149); rhea:29443;L-alanine_N Source

29. Glycine transport (vacuole) (r_4483)
   H+ [cytoplasm] + L-glycine [cytoplasm] ⇌ H+ [vacuole] + L-glycine [vacuole]
   Note: added after the Biolog update (PR #149); rhea:28899;L-glycine_N Source

30. ATP transport (r_4619), EC 2.7.4.6
   ATP [cytoplasm] + ADP [vacuole] ⇌ ADP [cytoplasm] + ATP [vacuole]
   Note: added after Gapfilling (PR #185); rhea:34999; unknown transporter

31. D-mannose 6-phosphate transport (r_4620)
   D-mannose 6-phosphate [cytoplasm] ⇌ D-mannose 6-phosphate [vacuole]
   Note: added after Gapfilling (PR #185); seed:rxn08880; unknown transporter

32. polyphosphate transport, v-c (r_4744)
   H+ [vacuole] + polyphosphate [vacuole] ⇌ H+ [cytoplasm] + polyphosphate [cytoplasm]
   Note: Volatile esters and polyphosphate curation (PR #337)

33. L-arganine transport (r_1185)
   H+ [vacuole] + L-arginine [cytoplasm] → H+ [cytoplasm] + L-arginine [vacuole]
   Genes: YPQ1 [YOL092W] or VBA2 [YBR293W]
   Evidence: PMID 15572352

34. Probable vacuolar amino acid transporter YPQ3 (PQ-loop repeat-containing protein 3) (Protein RTC2) (Restriction of telomere capping protein 2) (r_4161)
   L-arginine [vacuole] ⇌ L-arginine [cytoplasm]
   Genes: RTC2 [YBR147W] or YPQ2 [YDR352W]
   Note: added after new annotation (PR #142)

35. L-histidine transport, vacuolar (r_1200)
   H+ [vacuole] + L-histidine [cytoplasm] → H+ [cytoplasm] + L-histidine [vacuole]
   Genes: YPQ1 [YOL092W] or VBA2 [YBR293W] or VBA3 [YCL069W] or VBA1 [YMR088C]
   Evidence: PMID 15572352

36. Probable vacuolar amino acid transporter YPQ3 (PQ-loop repeat-containing protein 3) (Protein RTC2) (Restriction of telomere capping protein 2) (r_4162)
   L-histidine [vacuole] ⇌ L-histidine [cytoplasm]
   Genes: RTC2 [YBR147W] or YPQ2 [YDR352W]
   Note: added after new annotation (PR #142)

37. L-lysine transport (r_1212)
   H+ [vacuole] + L-lysine [cytoplasm] → H+ [cytoplasm] + L-lysine [vacuole]
   Genes: YPQ1 [YOL092W] or VBA2 [YBR293W] or VBA3 [YCL069W] or VBA1 [YMR088C]
   Evidence: PMID 15572352

38. Probable vacuolar amino acid transporter YPQ3 (PQ-loop repeat-containing protein 3) (Protein RTC2) (Restriction of telomere capping protein 2) (r_4163)
   L-lysine [vacuole] ⇌ L-lysine [cytoplasm]
   Genes: RTC2 [YBR147W] or YPQ2 [YDR352W]
   Note: added after new annotation (PR #142)

39. L-tyrosine transport (r_1221)
   H+ [vacuole] + L-tyrosine [cytoplasm] → H+ [cytoplasm] + L-tyrosine [vacuole]
   Genes: VBA2 [YBR293W] or AVT1 [YJR001W]
   Evidence: PMID 15572352

40. L-tyrosine transport (r_1222)
   H+ [vacuole] + L-tyrosine [vacuole] → H+ [cytoplasm] + L-tyrosine [cytoplasm]
   Genes: AVT3 [YKL146W] or AVT4 [YNL101W]
   Evidence: PMID 11274162

Genes: YCF1, BPT1, YPQ1, VBA2, AVT3, AVT4, ERS1, VBA3, VBA1, AVT1, PHO91, RTC2, YPQ2, PMC1